De Novo Triacylglycerol Biosynthesis TG(16:0/22:5(7Z,10Z,13Z,16Z,19Z)/18:2(9Z,12Z)) (SMP0152128)

Organism: Bos taurus
Category: Metabolite Pathway / Metabolic
Propagated by homology from SMP0018207

Reactions among these elements
1. Dihydroxyacetone phosphate + NADH => Glycerol 3-phosphate + NAD; catalyst: Glycerol-3-phosphate dehydrogenase [NAD(+)], cytoplasmic (GPD1)
2. LysoPA(16:0/0:0) + Clupanodonoyl-CoA => Coenzyme A + PA(16:0/22:5(7Z,10Z,13Z,16Z,19Z)); catalyst: 1-Acyl-sn-glycerol-3-phosphate acyltransferase (AGPAT1)
3. PA(16:0/22:5(7Z,10Z,13Z,16Z,19Z)) + Water => DG(16:0/22:5(7Z,10Z,13Z,16Z,19Z)/0:0) + Phosphate; catalyst: Phosphatidate phosphatase
4. DG(16:0/22:5(7Z,10Z,13Z,16Z,19Z)/0:0) + Linoleoyl-CoA => TG(16:0/22:5(7Z,10Z,13Z,16Z,19Z)/18:2(9Z,12Z)) + Coenzyme A; catalyst: Diacylglycerol O-acyltransferase

Proteins
Glycerol-3-phosphate dehydrogenase [NAD(+)], cytoplasmic (GPD1, Q5EA88)

Metabolites
Clupanodonoyl-CoA; Coenzyme A; DG(16:0/22:5(7Z,10Z,13Z,16Z,19Z)/0:0); Dihydroxyacetone phosphate; Glycerol 3-phosphate; Hydrogen Ion; Linoleoyl-CoA; LysoPA(16:0/0:0); NAD; NADH; PA(16:0/22:5(7Z,10Z,13Z,16Z,19Z)); Phosphate; TG(16:0/22:5(7Z,10Z,13Z,16Z,19Z)/18:2(9Z,12Z)); Water

Description
A triglyceride (TG, triacylglycerol, TAG, or triacylglyceride) is an ester derived from glycerol and three fatty acids. Triglycerides are the main constituents of body fat in humans and other animals, as well as vegetable fat. They are also present in the blood to enable the bidirectional transference of adipose fat and blood glucose from the liver, and are a major component of human skin oils. (Wikipedia) De novo biosynthesis of triglycerides is also known as the phosphatidic acid pathway, and it is mainly associated with the liver and adipose tissue. All membrane-localized enzymes are coloured dark green in the image. First, dihydroxyacetone phosphate (or glycerone phosphate) from glycolysis is used by the cytosolic enzyme glycerol-3-phosphate dehydrogenase [NAD(+)] to synthesize sn-glycerol 3-phosphate. Second, the mitochondrial outer membrane enzyme glycerol-3-phosphate acyltransferase esterifies an acyl-group to the sn-1 position of sn-glycerol 3-phosphate to form 1-acyl-sn-glycerol 3-phosphate (lysophosphatidic acid or LPA). The next three steps are localized to the endoplasmic reticulum membrane. The enzyme 1-acyl-sn-glycerol-3-phosphate acyltransferase converts LPA into phosphatidic acid (1,2-diacyl-sn-glycerol 3-phosphate) by esterifying an acyl-group to the sn-2 position of the glycerol backbone. Next, magnesium-dependent phosphatidate phosphatase catalyzes the conversion of phosphatidic acid into diacylglycerol. Last, the enzyme diacylglycerol O-acyltransferase synthesizes triacylglycerol from diacylglycerol and a fatty acyl-CoA.

References
PMID 16305752, PMID 16276094, PMID 11860120, PMID 19393038, PMID 11827942, PMID 12077321